One subsystem of AGORA2 Escherichia coli 2 3916, a genome-scale metabolic model of Escherichia coli 2 3916, version 2.01: 13 reactions and 20 genes.

- S-Alkyl-L-cysteine S-oxide ⇌ 2-aminoacrylic acid + Alkyl sulfenate in the cytosol. S-Alkyl-L-cysteine S-oxide alkyl-sulfenate-lyase, encoded by EC23916_RS05110.
- Menaquinol 8 + Phosphoadenosine phosphosulfate → 2 H+ + Menaquinone 8 + adenosine 3,5-bismonophosphate(4-) + Sulfite in the cytosol. Adenosine phosphosulfate reductase (Menaquinol) (EC 1.8.4.8), encoded by 869688.5.3208_12.peg.
- 5 H+ + 3 NADPH + Sulfite → 3 H2O + Hydrogen sulfide + 3 NADP+ in the cytosol. sulfite reductase (NADPH2) (EC 1.8.1.2), encoded by 869688.5.3209_14.peg or 869688.5.3210_15.peg.
- 2 Reduced glutathione + thiosulfate(2-) ⇌ Oxidized glutathione + Hydrogen sulfide + Sulfite in the cytosol. Thiosulfate thiol sulfurtransferase, encoded by WP_000577988.1. MetaNetX MNXR84885.
- hydrogen cyanide + thiosulfate(2-) ⇌ H+ + Sulfite + thiocyanate in the cytosol. Thiosulfate Sulfurtransferase (EC 2.8.1.1), encoded by EC23916_RS25935. MetaNetX MNXR68599.
- 2 Aryl thiol + Hydroperoxide ⇌ H2O + alcohol + Oxidized thiol-containing reductant (R-S-S-R) in the cytosol. thiol-containing-reductant:hydroperoxide oxidoreductase, encoded by WP_001068682.1.
- H2O + S-Methyl-3-phospho-1-thio-D-glycerate ⇌ H+ + S-Methyl-1-thio-D-glycerate + phosphate in the cytosol. S-Methyl-3-phospho-1-thio-D-glycerate phosphohydrolase, encoded by EC23916_RS25735 or WP_001031729.1.
- phosphate + Sulfoacetaldehyde → Acetyl phosphate + H+ + Sulfite in the cytosol. Sulfoacetaldehyde acetyltransferase (EC 2.3.3.15), encoded by EC23916_RS07080 or WP_001285927.1.
- ATP + GTP + H2O + sulfate → 5-adenylyl sulfate(2-) + GDP + phosphate + Diphosphate in the cytosol. Sulfate adenyltransferase (EC 2.7.7.4), encoded by EC23916_RS16600 and (EC23916_RS16605 or WP_000372108.1). MetaNetX MNXR69878.
- 2-Oxoglutarate + O2 + Taurine → Aminoacetaldehyde + CO2 + H+ + Sulfite + Succinate in the cytosol. Taurine dioxygenase (EC 1.14.11.17), encoded by EC23916_RS07240. MetaNetX MNXR69939.
- Reduced FMN + O2 + Taurine → Aminoacetaldehyde + FMN + H2O + H+ + Sulfite in the cytosol. FMN-dependent monooxygenase taurine, encoded by WP_000056006.1 or EC23916_RS12665. MetaNetX MNXR82821.
- H2O + Phosphoadenosine phosphosulfate + Reduced thioredoxin → AMP + 2 H+ + phosphate + Sulfite + Oxidized thioredoxin in the cytosol. AMP,sulfite:thioredoxin-disulfide oxidoreductase(adenosine-5-phosphosulfate-forming) (EC 1.8.4.10), encoded by unknown gene and EC23916_RS16675. MetaNetX MNXR81713.
- H+ + NADPH + Oxidized thioredoxin ⇌ NADP+ + Reduced thioredoxin in the cytosol. Thioredoxin reductase (EC 1.8.1.9), encoded by EC23916_RS12965 or WP_000537418.1. MetaNetX MNXR84310.

Subsystem: Sulfur metabolism